Vitamin B6 metabolism in Bifidobacterium bifidum PRL2010
Subsystem of AGORA 1.03 Bifidobacterium bifidum PRL2010, a genome-scale metabolic model of Bifidobacterium bifidum PRL2010. It holds 7 reactions and 6 genes.

1. Erythrose 4-phosphate dehydrogenase (E4PD), EC 1.2.1.72
   D-Erythrose 4-phosphate + H2O + NAD+ <-> 4-Phospho-D-erythronate + 2 H+ + NADH  (cytosol)
   Genes: 702459.6.peg.624

2. Pyridoxine biosynthesis glutamine amidotransferase (PLPS)
   Glyceraldehyde 3-phosphate + L-glutamine + D-ribulose 5-phosphate(2-) -> L-glutamate(1-) + 3 H2O + H+ + phosphate + Pyridoxal 5-phosphate  (cytosol)
   Genes: 702459.6.peg.399 or 702459.6.peg.400

3. O-Phospho-4-hydroxy-L-threonine:2-oxoglutarate aminotransferase (OHPBAT), EC 2.6.1.52
   L-glutamate(1-) + 2-Oxo-3-hydroxy-4-phosphobutanoate <-> 2-Oxoglutarate + O-Phospho-4-hydroxy-L-threonine  (cytosol)
   Genes: 702459.6.peg.1552

4. 4-Hydroxy-L-threonine synthase (4HTHRS), EC 4.2.3, 4.2.3.1
   H2O + O-Phospho-4-hydroxy-L-threonine -> 4-Hydroxy-L-threonine + phosphate  (cytosol)
   Genes: 702459.6.peg.1184

5. Pyridoxamine Kinase (PYDAMK), EC 2.7.1.35
   ATP + Pyridoxamine -> ADP + H+ + Pyridoxamine 5-phosphate  (cytosol)
   Genes: 702459.6.peg.1273

6. Pyridoxal Kinase (PYDXK), EC 2.7.1.35
   ATP + Pyridoxal -> ADP + H+ + Pyridoxal 5-phosphate  (cytosol)
   Genes: 702459.6.peg.1273

7. Pyridoxine Kinase (PYDXNK), EC 2.7.1.35
   ATP + Pyridoxine -> ADP + H+ + Pyridoxine 5-phosphate  (cytosol)
   Genes: 702459.6.peg.1273

Genes: 702459.6.peg.1184, 702459.6.peg.624, 702459.6.peg.1552, 702459.6.peg.399, 702459.6.peg.400, 702459.6.peg.1273